One subsystem of AGORA2 Enterococcus faecalis T14, a genome-scale metabolic model of Enterococcus faecalis T14, version 2.01: 11 reactions and 11 genes.

- 5-amino-1-(5-phospho-D-ribosyl)imidazole-4-carboxylate + proton → 5-amino-1-(5-phospho-D-ribosyl)imidazole + Carbon dioxide in the cytosol. 5aizc decarboxylase (EC 4.1.1.21), encoded by ((UCQ_RS14070 or UCQ_RS12170) and UCQ_RS12175) or (UCQ_RS14070 or UCQ_RS12170) or UCQ_RS12175.
- Adenosine + Water + proton → Inosine + Ammonium in the cytosol. Adenosine Deaminase (EC 3.5.4.4), encoded by UCQ_RS04545.
- Inosine + hydrogenphosphate ⇌ Hypoxanthine + alpha-D-Ribose 1-phosphate in the cytosol. Purine-Nucleoside Phosphorylase (Inosine) (EC 2.4.2.1, 2.4.2.15), encoded by UCQ_RS04615 or UCQ_RS04610.
- Deoxyinosine + hydrogenphosphate ⇌ 2-Deoxy-D-ribose 1-phosphate + Hypoxanthine in the cytosol. Purine-Nucleoside Phosphorylase (Deoxyinosine) (EC 2.4.2.1, 2.4.2.4), encoded by UCQ_RS04610 or UCQ_RS04615.
- 2-deoxyadenosine + hydrogenphosphate ⇌ 2-Deoxy-D-ribose 1-phosphate + Adenine in the cytosol. Purine-Nucleoside Phosphorylase (Deoxyadenosine) (EC 2.4.2.1), encoded by UCQ_RS04610 or UCQ_RS04615.
- Deoxyguanosine + hydrogenphosphate ⇌ 2-Deoxy-D-ribose 1-phosphate + Guanine in the cytosol. Purine-Nucleoside Phosphorylase (Deoxyguanosine) (EC 2.4.2.1, 2.4.2.4), encoded by UCQ_RS04615 or UCQ_RS04610.
- Guanosine + hydrogenphosphate ⇌ Guanine + alpha-D-Ribose 1-phosphate in the cytosol. Purine-Nucleoside Phosphorylase (Guanosine) (EC 2.4.2.1, 2.4.2.15), encoded by UCQ_RS04615 or UCQ_RS04610.
- Allantoin + Water → allantoate + proton in the cytosol. allantoinase (EC 3.5.2.5), encoded by UCQ_RS17125.
- Water + IMP → Inosine + hydrogenphosphate in the cytosol. 5-Nucleotidase (IMP) (EC 3.1.3.5, 3.1.3.99), encoded by UCQ_RS04130.
- 5-Phospho-alpha-D-ribose 1-diphosphate + Xanthine → Diphosphate + Xanthosine 5-phosphate in the cytosol. xanthine phosphoribosyltransferase (EC 2.4.2.22, 2.4.2.8), encoded by UCQ_RS04970 or UCQ_RS14085.
- Water + Nicotinamide adenine dinucleotide + Xanthine → proton + Nicotinamide adenine dinucleotide - reduced + Urate in the cytosol. Xanthine:NAD+ Oxidoreductase (EC 1.17.1.4), encoded by UCQ_RS15065 and unknown gene and UCQ_RS15065.

Subsystem: Purine catabolism